Pathway: Metabolic pathways - Picosynechococcus sp. PCC 7003 (part 2 of 6)
KEGG pathway syl01100
Organism: Picosynechococcus sp. PCC 7003 (Prokaryotes > Bacteria > Cyanobacteriota > Picosynechococcus)
Genes are placed on KEGG's reference pathway by orthology. The organism may not use every step.

## C5 isoprenoid biosynthesis, non-mevalonate pathway (module M00096, complete in this genome)
1. D-Glyceraldehyde 3-phosphate + Pyruvate <=> 1-Deoxy-D-xylulose 5-phosphate. Pyruvate + D-Glyceraldehyde 3-phosphate <=> 1-Deoxy-D-xylulose 5-phosphate + CO2 (R05636, EC 2.2.1.7). Catalysed by 1-deoxy-D-xylulose-5-phosphate synthase: AWQ21_05955.
2. 1-Deoxy-D-xylulose 5-phosphate <=> 2-C-Methyl-D-erythritol 4-phosphate. 2-C-Methyl-D-erythritol 4-phosphate + NADP+ <=> 1-Deoxy-D-xylulose 5-phosphate + NADPH + H+ (R05688, EC 1.1.1.267). Catalysed by 1-deoxy-D-xylulose-5-phosphate reductoisomerase: AWQ21_03365.
3. 2-C-Methyl-D-erythritol 4-phosphate <=> 4-(Cytidine 5'-diphospho)-2-C-methyl-D-erythritol. 2-C-Methyl-D-erythritol 4-phosphate + CTP <=> 4-(Cytidine 5'-diphospho)-2-C-methyl-D-erythritol + Diphosphate (R05633, EC 2.7.7.60). Catalysed by 2-C-methyl-D-erythritol 4-phosphate cytidylyltransferase: AWQ21_09050.
4. 4-(Cytidine 5'-diphospho)-2-C-methyl-D-erythritol <=> 2-Phospho-4-(cytidine 5'-diphospho)-2-C-methyl-D-erythritol. 4-(Cytidine 5'-diphospho)-2-C-methyl-D-erythritol + ATP <=> 2-Phospho-4-(cytidine 5'-diphospho)-2-C-methyl-D-erythritol + ADP (R05634, EC 2.7.1.148). Catalysed by 4-diphosphocytidyl-2-C-methyl-D-erythritol kinase: AWQ21_12455.
5. 2-Phospho-4-(cytidine 5'-diphospho)-2-C-methyl-D-erythritol <=> 2-C-Methyl-D-erythritol 2,4-cyclodiphosphate. 2-Phospho-4-(cytidine 5'-diphospho)-2-C-methyl-D-erythritol <=> 2-C-Methyl-D-erythritol 2,4-cyclodiphosphate + CMP (R05637, EC 4.6.1.12). Catalysed by 2-C-methyl-D-erythritol 2,4-cyclodiphosphate synthase: AWQ21_05925.
6. 2-C-Methyl-D-erythritol 2,4-cyclodiphosphate <=> 1-Hydroxy-2-methyl-2-butenyl 4-diphosphate. 2-C-Methyl-D-erythritol 2,4-cyclodiphosphate + 2 Reduced ferredoxin <=> 1-Hydroxy-2-methyl-2-butenyl 4-diphosphate + H2O + 2 Oxidized ferredoxin (R08689, EC 1.17.7.1). Catalysed by (E)-4-hydroxy-3-methylbut-2-enyl-diphosphate synthase: AWQ21_03725. Alternatively: 1-Hydroxy-2-methyl-2-butenyl 4-diphosphate + H2O + Oxidized flavodoxin <=> 2-C-Methyl-D-erythritol 2,4-cyclodiphosphate + Reduced flavodoxin (R10859, EC 1.17.7.3). Catalysed by (E)-4-hydroxy-3-methylbut-2-enyl-diphosphate synthase: AWQ21_03725.
7. 1-Hydroxy-2-methyl-2-butenyl 4-diphosphate <=> Isopentenyl diphosphate. 1-Hydroxy-2-methyl-2-butenyl 4-diphosphate + 2 Reduced ferredoxin + 2 H+ <=> Isopentenyl diphosphate + 2 Oxidized ferredoxin + H2O (R05884, EC 1.17.7.4). Catalysed by 4-hydroxy-3-methylbut-2-en-1-yl diphosphate reductase: AWQ21_02690.
8. Isopentenyl diphosphate <=> Dimethylallyl diphosphate (R01123, EC 5.3.3.2). Catalysed by isopentenyl-diphosphate Delta-isomerase: AWQ21_05800.

## Lysine biosynthesis, DAP aminotransferase pathway, aspartate => lysine (module M00527, complete in this genome)
1. L-Aspartate <=> 4-Phospho-L-aspartate. ATP + L-Aspartate <=> ADP + 4-Phospho-L-aspartate (R00480, EC 2.7.2.4). Catalysed by aspartate kinase: AWQ21_06325.
2. 4-Phospho-L-aspartate <=> L-Aspartate 4-semialdehyde. L-Aspartate 4-semialdehyde + Orthophosphate + NADP+ <=> 4-Phospho-L-aspartate + NADPH + H+ (R02291, EC 1.2.1.11). Catalysed by aspartate-semialdehyde dehydrogenase: AWQ21_06285.
3. L-Aspartate 4-semialdehyde <=> (2S,4S)-4-Hydroxy-2,3,4,5-tetrahydrodipicolinate. L-Aspartate 4-semialdehyde + Pyruvate <=> (2S,4S)-4-Hydroxy-2,3,4,5-tetrahydrodipicolinate + H2O (R10147, EC 4.3.3.7). Catalysed by 4-hydroxy-tetrahydrodipicolinate synthase: AWQ21_06290.
4. (2S,4S)-4-Hydroxy-2,3,4,5-tetrahydrodipicolinate <=> 2,3,4,5-Tetrahydrodipicolinate. 2,3,4,5-Tetrahydrodipicolinate + NAD+ + H2O <=> (2S,4S)-4-Hydroxy-2,3,4,5-tetrahydrodipicolinate + NADH + H+ (R04198, EC 1.17.1.8). Catalysed by 4-hydroxy-tetrahydrodipicolinate reductase: AWQ21_05220. Alternatively: 2,3,4,5-Tetrahydrodipicolinate + NADP+ + H2O <=> (2S,4S)-4-Hydroxy-2,3,4,5-tetrahydrodipicolinate + NADPH + H+ (R04199, EC 1.17.1.8). Catalysed by 4-hydroxy-tetrahydrodipicolinate reductase: AWQ21_05220.
5. 2,3,4,5-Tetrahydrodipicolinate <=> LL-2,6-Diaminoheptanedioate. LL-2,6-Diaminoheptanedioate + 2-Oxoglutarate <=> 2,3,4,5-Tetrahydrodipicolinate + L-Glutamate + H2O (R07613, EC 2.6.1.83). Catalysed by LL-diaminopimelate aminotransferase: AWQ21_06655, AWQ21_11085.
6. LL-2,6-Diaminoheptanedioate <=> meso-2,6-Diaminoheptanedioate (R02735, EC 5.1.1.7). Catalysed by diaminopimelate epimerase: AWQ21_07980.
7. meso-2,6-Diaminoheptanedioate <=> L-Lysine. meso-2,6-Diaminoheptanedioate <=> L-Lysine + CO2 (R00451, EC 4.1.1.20). Catalysed by diaminopimelate decarboxylase: AWQ21_00485.

## Deoxyribonucleotide biosynthesis, ADP/GDP/CDP/UDP => dATP/dGTP/dCTP/dUTP (module M00053, complete in this genome)
1. ADP <=> dADP. dADP + Thioredoxin disulfide + H2O <=> Thioredoxin + ADP (R02017, EC 1.17.4.1). Catalysed by ribonucleoside-diphosphate reductase alpha chain: AWQ21_06850; ribonucleoside-diphosphate reductase beta chain: AWQ21_02005.
2. dADP <=> dATP. ATP + dADP <=> ADP + dATP (R01137, EC 2.7.4.6). Catalysed by nucleoside-diphosphate kinase: AWQ21_03385.
3. New starting compound: GDP <=> dGDP. dGDP + Thioredoxin disulfide + H2O <=> GDP + Thioredoxin (R02019, EC 1.17.4.1). Catalysed by ribonucleoside-diphosphate reductase alpha chain: AWQ21_06850; ribonucleoside-diphosphate reductase beta chain: AWQ21_02005.
4. dGDP <=> dGTP. ATP + dGDP <=> ADP + dGTP (R01857, EC 2.7.4.6). Catalysed by nucleoside-diphosphate kinase: AWQ21_03385.
5. New starting compound: CDP <=> dCDP. dCDP + Thioredoxin disulfide + H2O <=> Thioredoxin + CDP (R02024, EC 1.17.4.1). Catalysed by ribonucleoside-diphosphate reductase alpha chain: AWQ21_06850; ribonucleoside-diphosphate reductase beta chain: AWQ21_02005.
6. dCDP <=> dCTP. ATP + dCDP <=> ADP + dCTP (R02326, EC 2.7.4.6). Catalysed by nucleoside-diphosphate kinase: AWQ21_03385.
7. New starting compound: UDP <=> dUDP. dUDP + Thioredoxin disulfide + H2O <=> Thioredoxin + UDP (R02018, EC 1.17.4.1). Catalysed by ribonucleoside-diphosphate reductase alpha chain: AWQ21_06850; ribonucleoside-diphosphate reductase beta chain: AWQ21_02005.
8. dUDP <=> dUTP. ATP + dUDP <=> ADP + dUTP (R02331, EC 2.7.4.6). Catalysed by nucleoside-diphosphate kinase: AWQ21_03385.

## PreQ1 biosynthesis, GTP => 7-Aminomethyl-7-deazaguanine (module M00988, complete in this genome)
1. GTP <=> Formamidopyrimidine nucleoside triphosphate. GTP + H2O <=> Formamidopyrimidine nucleoside triphosphate (R00428, EC 3.5.4.16). Catalysed by GTP cyclohydrolase IA: AWQ21_01450, AWQ21_12315.
2. Formamidopyrimidine nucleoside triphosphate <=> 2,5-Diaminopyrimidine nucleoside triphosphate. Formamidopyrimidine nucleoside triphosphate + H2O <=> 2,5-Diaminopyrimidine nucleoside triphosphate + Formate (R05046, EC 3.5.4.16). Catalysed by GTP cyclohydrolase IA: AWQ21_01450, AWQ21_12315.
3. 2,5-Diaminopyrimidine nucleoside triphosphate <=> 2,5-Diamino-6-(5'-triphosphoryl-3',4'-trihydroxy-2'-oxopentyl)-amino-4-oxopyrimidine (R05048, EC 3.5.4.16). Catalysed by GTP cyclohydrolase IA: AWQ21_01450, AWQ21_12315.
4. 2,5-Diamino-6-(5'-triphosphoryl-3',4'-trihydroxy-2'-oxopentyl)-amino-4-oxopyrimidine <=> 7,8-Dihydroneopterin 3'-triphosphate. 7,8-Dihydroneopterin 3'-triphosphate + H2O <=> 2,5-Diamino-6-(5'-triphosphoryl-3',4'-trihydroxy-2'-oxopentyl)-amino-4-oxopyrimidine (R04639, EC 3.5.4.16). Catalysed by GTP cyclohydrolase IA: AWQ21_01450, AWQ21_12315.
5. 7,8-Dihydroneopterin 3'-triphosphate <=> 6-Carboxy-5,6,7,8-tetrahydropterin. 7,8-Dihydroneopterin 3'-triphosphate + H2O <=> 6-Carboxy-5,6,7,8-tetrahydropterin + Acetaldehyde + Triphosphate (R09959, EC 4.1.2.50). Catalysed by 6-pyruvoyltetrahydropterin/6-carboxytetrahydropterin synthase: AWQ21_02405.
6. 6-Carboxy-5,6,7,8-tetrahydropterin <=> 7-Carboxy-7-carbaguanine. 6-Carboxy-5,6,7,8-tetrahydropterin <=> 7-Carboxy-7-carbaguanine + Ammonia (R10002, EC 4.3.99.3). Catalysed by 7-carboxy-7-deazaguanine synthase: AWQ21_01405.
7. 7-Carboxy-7-carbaguanine <=> 7-Cyano-7-carbaguanine. 2 ATP + Ammonia + 7-Carboxy-7-carbaguanine <=> 2 AMP + 2 Diphosphate + 7-Cyano-7-carbaguanine (R09978, EC 6.3.4.20). Catalysed by 7-cyano-7-deazaguanine synthase: AWQ21_01410.
8. 7-Cyano-7-carbaguanine <=> 7-Aminomethyl-7-carbaguanine. 7-Aminomethyl-7-carbaguanine + 2 NADP+ <=> 7-Cyano-7-carbaguanine + 2 NADPH + 2 H+ (R07605, EC 1.7.1.13). Catalysed by 7-cyano-7-deazaguanine reductase: AWQ21_08440.

## Citrate cycle, first carbon oxidation, oxaloacetate => 2-oxoglutarate (module M00010, complete in this genome)
1. Oxaloacetate + Acetyl-CoA <=> Citrate. Citrate + CoA <=> Acetyl-CoA + H2O + Oxaloacetate (R00351, EC 2.3.3.5). Catalysed by 2-methylcitrate synthase: AWQ21_11440.
2. Citrate <=> Isocitrate. Citrate <=> cis-Aconitate + H2O (R01325, EC 4.2.1.3). Catalysed by aconitate hydratase 2 / 2-methylisocitrate dehydratase: AWQ21_07770. Then: Isocitrate <=> cis-Aconitate + H2O (R01900, EC 4.2.1.3). Catalysed by aconitate hydratase 2 / 2-methylisocitrate dehydratase: AWQ21_07770. Alternatively: Citrate <=> Isocitrate (R01324, EC 4.2.1.3). Catalysed by aconitate hydratase 2 / 2-methylisocitrate dehydratase: AWQ21_07770.
3. Isocitrate <=> 2-Oxoglutarate. Isocitrate + NADP+ <=> Oxalosuccinate + NADPH + H+ (R01899, EC 1.1.1.42). Catalysed by isocitrate dehydrogenase: AWQ21_05440. Then: Oxalosuccinate <=> 2-Oxoglutarate + CO2 (R00268, EC 1.1.1.42). Catalysed by isocitrate dehydrogenase: AWQ21_05440. Alternatively: Isocitrate + NADP+ <=> 2-Oxoglutarate + CO2 + NADPH + H+ (R00267, EC 1.1.1.42). Catalysed by isocitrate dehydrogenase: AWQ21_05440.

## UDP-MurNAc biosynthesis, Fru-6P => UDP-MurNAc (module M00995, complete in this genome)
1. D-Fructose 6-phosphate <=> D-Glucosamine 6-phosphate. L-Glutamine + D-Fructose 6-phosphate <=> L-Glutamate + D-Glucosamine 6-phosphate (R00768, EC 2.6.1.16). Catalysed by glutamine---fructose-6-phosphate transaminase (isomerizing): AWQ21_05850.
2. D-Glucosamine 6-phosphate <=> alpha-D-Glucosamine 1-phosphate. alpha-D-Glucosamine 1-phosphate <=> D-Glucosamine 6-phosphate (R02060, EC 5.4.2.10). Catalysed by phosphoglucosamine mutase: AWQ21_02365.
3. alpha-D-Glucosamine 1-phosphate <=> N-Acetyl-alpha-D-glucosamine 1-phosphate. Acetyl-CoA + alpha-D-Glucosamine 1-phosphate <=> CoA + N-Acetyl-alpha-D-glucosamine 1-phosphate (R05332, EC 2.3.1.157). Catalysed by bifunctional UDP-N-acetylglucosamine pyrophosphorylase / glucosamine-1-phosphate N-acetyltransferase: AWQ21_11385.
4. N-Acetyl-alpha-D-glucosamine 1-phosphate <=> UDP-N-acetyl-alpha-D-glucosamine. UTP + N-Acetyl-alpha-D-glucosamine 1-phosphate <=> Diphosphate + UDP-N-acetyl-alpha-D-glucosamine (R00416, EC 2.7.7.23). Catalysed by bifunctional UDP-N-acetylglucosamine pyrophosphorylase / glucosamine-1-phosphate N-acetyltransferase: AWQ21_11385.
5. UDP-N-acetyl-alpha-D-glucosamine <=> UDP-N-acetyl-3-(1-carboxyvinyl)-D-glucosamine. Phosphoenolpyruvate + UDP-N-acetyl-alpha-D-glucosamine <=> UDP-N-acetyl-3-(1-carboxyvinyl)-D-glucosamine + Orthophosphate (R00660, EC 2.5.1.7). Catalysed by UDP-N-acetylglucosamine 1-carboxyvinyltransferase: AWQ21_05620.
6. UDP-N-acetyl-3-(1-carboxyvinyl)-D-glucosamine <=> UDP-N-acetylmuramate. UDP-N-acetylmuramate + NAD+ <=> UDP-N-acetyl-3-(1-carboxyvinyl)-D-glucosamine + NADH + H+ (R03191, EC 1.3.1.98). Catalysed by UDP-N-acetylmuramate dehydrogenase: AWQ21_00525. Alternatively: UDP-N-acetylmuramate + NADP+ <=> UDP-N-acetyl-3-(1-carboxyvinyl)-D-glucosamine + NADPH + H+ (R03192, EC 1.3.1.98). Catalysed by UDP-N-acetylmuramate dehydrogenase: AWQ21_00525.

## Tryptophan biosynthesis, chorismate => tryptophan (module M00023, complete in this genome)
1. Chorismate <=> Anthranilate. Chorismate + Ammonia <=> Anthranilate + Pyruvate + H2O (R00985, EC 4.1.3.27). Catalysed by anthranilate synthase component I: AWQ21_04055; anthranilate synthase component II: AWQ21_09680. Alternatively: Chorismate + L-Glutamine <=> Anthranilate + Pyruvate + L-Glutamate (R00986, EC 4.1.3.27). Catalysed by anthranilate synthase component I: AWQ21_04055; anthranilate synthase component II: AWQ21_09680.
2. Anthranilate <=> N-(5-Phospho-D-ribosyl)anthranilate. N-(5-Phospho-D-ribosyl)anthranilate + Diphosphate <=> Anthranilate + 5-Phospho-alpha-D-ribose 1-diphosphate (R01073, EC 2.4.2.18). Catalysed by anthranilate phosphoribosyltransferase: AWQ21_11150.
3. N-(5-Phospho-D-ribosyl)anthranilate <=> 1-(2-Carboxyphenylamino)-1-deoxy-D-ribulose 5-phosphate (R03509, EC 5.3.1.24). Catalysed by phosphoribosylanthranilate isomerase: AWQ21_14355.
4. 1-(2-Carboxyphenylamino)-1-deoxy-D-ribulose 5-phosphate <=> Indoleglycerol phosphate. 1-(2-Carboxyphenylamino)-1-deoxy-D-ribulose 5-phosphate <=> Indoleglycerol phosphate + CO2 + H2O (R03508, EC 4.1.1.48). Catalysed by indole-3-glycerol phosphate synthase: AWQ21_06840.
5. Indoleglycerol phosphate <=> L-Tryptophan. L-Serine + Indoleglycerol phosphate <=> L-Tryptophan + D-Glyceraldehyde 3-phosphate + H2O (R02722, EC 4.2.1.20). Catalysed by tryptophan synthase alpha chain: AWQ21_02950; tryptophan synthase beta chain: AWQ21_01520.

## Threonine biosynthesis, aspartate => homoserine => threonine (module M00018, complete in this genome)
1. L-Aspartate <=> 4-Phospho-L-aspartate. Reaction R00480 (AWQ21_06325), as in step 1 of module M00527.
2. 4-Phospho-L-aspartate <=> L-Aspartate 4-semialdehyde. Reaction R02291 (AWQ21_06285), as in step 2 of module M00527.
3. L-Aspartate 4-semialdehyde <=> L-Homoserine. L-Homoserine + NAD+ <=> L-Aspartate 4-semialdehyde + NADH + H+ (R01773, EC 1.1.1.3). Catalysed by homoserine dehydrogenase: AWQ21_10820. Alternatively: L-Homoserine + NADP+ <=> L-Aspartate 4-semialdehyde + NADPH + H+ (R01775, EC 1.1.1.3). Catalysed by homoserine dehydrogenase: AWQ21_10820.
4. L-Homoserine <=> O-Phospho-L-homoserine. ATP + L-Homoserine <=> ADP + O-Phospho-L-homoserine (R01771, EC 2.7.1.39). Catalysed by homoserine kinase: AWQ21_00450.
5. O-Phospho-L-homoserine <=> L-Threonine. O-Phospho-L-homoserine + H2O <=> L-Threonine + Orthophosphate (R01466, EC 4.2.3.1). Catalysed by threonine synthase: AWQ21_01435, AWQ21_07110.

## Pyrimidine deoxyribonucleotide biosynthesis, UDP => dTTP (module M00938, complete in this genome)
1. UDP <=> dUDP. Reaction R02018 (AWQ21_06850, AWQ21_02005), as in step 7 of module M00053.
2. dUDP <=> dUTP. Reaction R02331 (AWQ21_03385), as in step 8 of module M00053.
3. dUTP <=> dUMP. dUTP + H2O <=> dUMP + Diphosphate (R02100, EC 3.6.1.23). Catalysed by dUTP diphosphatase: AWQ21_00780.
4. dUMP <=> dTMP. 5,10-Methylenetetrahydrofolate + dUMP + NADPH + H+ <=> Tetrahydrofolate + dTMP + NADP+ (R06613, EC 2.1.1.148). Catalysed by thymidylate synthase (FAD): AWQ21_06130.
5. dTMP <=> dTDP. ATP + dTMP <=> ADP + dTDP (R02094, EC 2.7.4.9). Catalysed by dTMP kinase: AWQ21_06095.
6. dTDP <=> dTTP. ATP + dTDP <=> ADP + dTTP (R02093, EC 2.7.4.6). Catalysed by nucleoside-diphosphate kinase: AWQ21_03385.

## Ornithine-ammonia cycle (module M00978, complete in this genome)
1. Ammonia <=> L-Glutamine. ATP + L-Glutamate + Ammonia <=> ADP + Orthophosphate + L-Glutamine (R00253, EC 6.3.1.2). Catalysed by glutamine synthetase: AWQ21_01240, AWQ21_07930.
2. L-Glutamine <=> Carbamoyl phosphate. 2 ATP + L-Glutamine + HCO3- + H2O <=> 2 ADP + Orthophosphate + L-Glutamate + Carbamoyl phosphate (R00575, EC 6.3.5.5). Catalysed by carbamoyl-phosphate synthase large subunit: AWQ21_12050; carbamoyl-phosphate synthase small subunit: AWQ21_11965.
3. Carbamoyl phosphate <=> L-Citrulline. Carbamoyl phosphate + L-Ornithine <=> Orthophosphate + L-Citrulline (R01398, EC 2.1.3.3). Catalysed by ornithine carbamoyltransferase: AWQ21_04100.
4. L-Citrulline <=> N-(L-Arginino)succinate. ATP + L-Citrulline + L-Aspartate <=> AMP + Diphosphate + N-(L-Arginino)succinate (R01954, EC 6.3.4.5). Catalysed by argininosuccinate synthase: AWQ21_14115.
5. N-(L-Arginino)succinate <=> L-Arginine. N-(L-Arginino)succinate <=> Fumarate + L-Arginine (R01086, EC 4.3.2.1). Catalysed by argininosuccinate lyase: AWQ21_12055.
6. L-Arginine <=> CO2 + Ammonia. L-Arginine + 2 H2O <=> L-Ornithine + CO2 + 2 Ammonia (R13308, EC 3.5.3.27). Catalysed by arginine dihydrolase / ornithine cyclodeaminase: AWQ21_01360.

## Ornithine biosynthesis, glutamate => ornithine (module M00028, complete in this genome)
1. L-Glutamate <=> N-Acetyl-L-glutamate. Acetyl-CoA + L-Glutamate <=> CoA + N-Acetyl-L-glutamate (R00259, EC 2.3.1.1). Catalysed by glutamate N-acetyltransferase / amino-acid N-acetyltransferase: AWQ21_05790.
2. N-Acetyl-L-glutamate <=> N-Acetyl-L-glutamate 5-phosphate. ATP + N-Acetyl-L-glutamate <=> ADP + N-Acetyl-L-glutamate 5-phosphate (R02649, EC 2.7.2.8). Catalysed by acetylglutamate kinase: AWQ21_11905.
3. N-Acetyl-L-glutamate 5-phosphate <=> N-Acetyl-L-glutamate 5-semialdehyde. N-Acetyl-L-glutamate 5-semialdehyde + Orthophosphate + NADP+ <=> N-Acetyl-L-glutamate 5-phosphate + NADPH + H+ (R03443, EC 1.2.1.38). Catalysed by N-acetyl-gamma-glutamyl-phosphate reductase: AWQ21_10715.
4. N-Acetyl-L-glutamate 5-semialdehyde <=> N-Acetylornithine. N-Acetylornithine + 2-Oxoglutarate <=> N-Acetyl-L-glutamate 5-semialdehyde + L-Glutamate (R02283, EC 2.6.1.11). Catalysed by acetylornithine/N-succinyldiaminopimelate aminotransferase: AWQ21_01670.
5. N-Acetylornithine <=> L-Ornithine. N-Acetylornithine + L-Glutamate <=> L-Ornithine + N-Acetyl-L-glutamate (R02282, EC 2.3.1.35). Catalysed by glutamate N-acetyltransferase / amino-acid N-acetyltransferase: AWQ21_05790.

## Guanine ribonucleotide biosynthesis, IMP => GDP,GTP (module M00050, complete in this genome)
1. IMP <=> Xanthosine 5'-phosphate. IMP + NAD+ + H2O <=> Xanthosine 5'-phosphate + NADH + H+ (R01130, EC 1.1.1.205). Catalysed by IMP dehydrogenase: AWQ21_01330.
2. Xanthosine 5'-phosphate <=> GMP. ATP + Xanthosine 5'-phosphate + Ammonia <=> AMP + Diphosphate + GMP (R01230, EC 6.3.5.2). Catalysed by GMP synthase (glutamine-hydrolysing): AWQ21_06910. Alternatively: ATP + Xanthosine 5'-phosphate + L-Glutamine + H2O <=> AMP + Diphosphate + GMP + L-Glutamate (R01231, EC 6.3.5.2). Catalysed by GMP synthase (glutamine-hydrolysing): AWQ21_06910.
3. GMP <=> GDP. ATP + GMP <=> ADP + GDP (R00332, EC 2.7.4.8). Catalysed by guanylate kinase: AWQ21_09230.
4. GDP <=> GTP. ATP + GDP <=> ADP + GTP (R00330, EC 2.7.4.6). Catalysed by nucleoside-diphosphate kinase: AWQ21_03385.

## Pyrimidine ribonucleotide biosynthesis, UMP => UDP/UTP,CDP/CTP (module M00052, complete in this genome)
1. UMP <=> UDP. ATP + UMP <=> ADP + UDP (R00158, EC 2.7.4.22). Catalysed by uridylate kinase: AWQ21_04860.
2. UDP <=> UTP. ATP + UDP <=> ADP + UTP (R00156, EC 2.7.4.6). Catalysed by nucleoside-diphosphate kinase: AWQ21_03385.
3. UTP <=> CTP. ATP + UTP + Ammonia <=> ADP + Orthophosphate + CTP (R00571, EC 6.3.4.2). Catalysed by CTP synthase: AWQ21_07210. Alternatively: ATP + UTP + L-Glutamine + H2O <=> ADP + Orthophosphate + CTP + L-Glutamate (R00573, EC 6.3.4.2). Catalysed by CTP synthase: AWQ21_07210.
4. CTP <=> CDP. ATP + CDP <=> ADP + CTP (R00570, EC 2.7.4.6). Catalysed by nucleoside-diphosphate kinase: AWQ21_03385.

## NAD biosynthesis, aspartate => quinolinate => NAD (module M00115, complete in this genome)
1. L-Aspartate <=> Iminoaspartate. L-Aspartate + Oxygen <=> Iminoaspartate + Hydrogen peroxide (R00481, EC 1.4.3.16). Catalysed by L-aspartate oxidase: AWQ21_01545.
2. Iminoaspartate <=> Quinolinate. Quinolinate + 2 H2O + Orthophosphate <=> Iminoaspartate + Glycerone phosphate (R04292, EC 2.5.1.72). Catalysed by quinolinate synthase: AWQ21_08735.
3. Quinolinate <=> Nicotinate D-ribonucleotide. Nicotinate D-ribonucleotide + Diphosphate + CO2 <=> Quinolinate + 5-Phospho-alpha-D-ribose 1-diphosphate (R03348, EC 2.4.2.19). Catalysed by nicotinate-nucleotide pyrophosphorylase (carboxylating): AWQ21_01925.
4. Nicotinate D-ribonucleotide <=> Deamino-NAD+. ATP + Nicotinate D-ribonucleotide <=> Diphosphate + Deamino-NAD+ (R03005, EC 2.7.7.18). Catalysed by nicotinate-nucleotide adenylyltransferase: AWQ21_05235.
5. Deamino-NAD+ <=> NAD+. ATP + Deamino-NAD+ + L-Glutamine + H2O <=> AMP + Diphosphate + NAD+ + L-Glutamate (R00257, EC 6.3.5.1). Catalysed by NAD+ synthase (glutamine-hydrolysing): AWQ21_09510.

## Coenzyme A biosynthesis, pantothenate => CoA (module M00120, complete in this genome)
1. Pantothenate <=> D-4'-Phosphopantothenate. ATP + Pantothenate <=> ADP + D-4'-Phosphopantothenate (R03018, EC 2.7.1.33). Catalysed by type III pantothenate kinase: AWQ21_13030.
2. D-4'-Phosphopantothenate <=> (R)-4'-Phosphopantothenoyl-L-cysteine. CTP + D-4'-Phosphopantothenate + L-Cysteine <=> CMP + Diphosphate + (R)-4'-Phosphopantothenoyl-L-cysteine (R04231, EC 6.3.2.5). Catalysed by phosphopantothenoylcysteine decarboxylase / phosphopantothenate---cysteine ligase: AWQ21_07245.
3. (R)-4'-Phosphopantothenoyl-L-cysteine <=> Pantetheine 4'-phosphate. (R)-4'-Phosphopantothenoyl-L-cysteine <=> Pantetheine 4'-phosphate + CO2 (R03269, EC 4.1.1.36). Catalysed by phosphopantothenoylcysteine decarboxylase / phosphopantothenate---cysteine ligase: AWQ21_07245.
4. Pantetheine 4'-phosphate <=> Dephospho-CoA. ATP + Pantetheine 4'-phosphate <=> Diphosphate + Dephospho-CoA (R03035, EC 2.7.7.3). Catalysed by pantetheine-phosphate adenylyltransferase: AWQ21_01620.
5. Dephospho-CoA <=> CoA. ATP + Dephospho-CoA <=> ADP + CoA (R00130, EC 2.7.1.24). Catalysed by dephospho-CoA kinase: AWQ21_13715.

## Molybdenum cofactor biosynthesis, GTP => molybdenum cofactor (module M00880, complete in this genome)
1. GTP <=> (8S)-3',8-Cyclo-7,8-dihydroguanosine 5'-triphosphate. GTP + S-Adenosyl-L-methionine + Reduced acceptor <=> (8S)-3',8-Cyclo-7,8-dihydroguanosine 5'-triphosphate + 5'-Deoxyadenosine + L-Methionine + Acceptor (R09394, EC 4.1.99.22). Catalysed by GTP 3',8-cyclase: AWQ21_06905.
2. (8S)-3',8-Cyclo-7,8-dihydroguanosine 5'-triphosphate <=> Precursor Z. (8S)-3',8-Cyclo-7,8-dihydroguanosine 5'-triphosphate + H2O <=> Precursor Z + Diphosphate (R11372, EC 4.6.1.17). Catalysed by cyclic pyranopterin monophosphate synthase: AWQ21_13075.
3. Precursor Z <=> Molybdopterin. Precursor Z + 2 Thiocarboxy-[sulfur-carrier protein] <=> Molybdopterin + 2 Sulfur-carrier protein (R09395, EC 2.8.1.12). Catalysed by molybdopterin synthase catalytic subunit: AWQ21_07725.
4. Molybdopterin <=> Adenylated molybdopterin. ATP + Molybdopterin <=> Diphosphate + Adenylated molybdopterin (R09726, EC 2.7.7.75). Catalysed by molybdopterin adenylyltransferase: AWQ21_02965.
5. Adenylated molybdopterin <=> Molybdoenzyme molybdenum cofactor. Adenylated molybdopterin + Molybdate <=> Molybdoenzyme molybdenum cofactor + AMP + H2O (R09735, EC 2.10.1.1). Catalysed by molybdopterin molybdotransferase: AWQ21_03870.

## Biotin biosynthesis, BioU pathway, pimeloyl-ACP/CoA => biotin (module M00950, complete in this genome)
1. Pimeloyl-[acyl-carrier protein] <=> 8-Amino-7-oxononanoate. Pimeloyl-[acyl-carrier protein] + L-Alanine <=> 8-Amino-7-oxononanoate + Acyl-carrier protein + CO2 (R10124, EC 2.3.1.47). Catalysed by 8-amino-7-oxononanoate synthase: AWQ21_06250.
2. New starting compound: Pimeloyl-CoA <=> 8-Amino-7-oxononanoate. Pimeloyl-CoA + L-Alanine <=> 8-Amino-7-oxononanoate + CoA + CO2 (R03210, EC 2.3.1.47). Catalysed by 8-amino-7-oxononanoate synthase: AWQ21_06250.
3. 8-Amino-7-oxononanoate <=> 8-Amino-7-(carboxyamino)nonanoate. 8-Amino-7-oxononanoate + Protein lysine + CO2 <=> 8-Amino-7-(carboxyamino)nonanoate + [Protein]-(S)-2-amino-6-oxohexanoate (R12935, EC 2.6.1.121). Catalysed by 8-amino-7-oxononanoate carboxylating dehydrogenase: AWQ21_11220.
4. 8-Amino-7-(carboxyamino)nonanoate <=> Dethiobiotin. 8-Amino-7-(carboxyamino)nonanoate + ATP <=> Dethiobiotin + ADP + Orthophosphate (R12934, EC 6.3.3.3). Catalysed by dethiobiotin synthetase: AWQ21_13650.
5. Dethiobiotin <=> Biotin. Dethiobiotin + Sulfur donor + 2 S-Adenosyl-L-methionine + 2 e- + 2 H+ <=> Biotin + 2 L-Methionine + 2 5'-Deoxyadenosine (R01078, EC 2.8.1.6). Catalysed by biotin synthase: AWQ21_01585.

## Adenine ribonucleotide biosynthesis, IMP => ADP,ATP (module M00049, complete in this genome)
1. IMP <=> N6-(1,2-Dicarboxyethyl)-AMP. GTP + IMP + L-Aspartate <=> GDP + Orthophosphate + N6-(1,2-Dicarboxyethyl)-AMP (R01135, EC 6.3.4.4). Catalysed by adenylosuccinate synthase: AWQ21_05215.
2. N6-(1,2-Dicarboxyethyl)-AMP <=> AMP. N6-(1,2-Dicarboxyethyl)-AMP <=> Fumarate + AMP (R01083, EC 4.3.2.2). Catalysed by adenylosuccinate lyase: AWQ21_13410.
3. AMP <=> ADP. ATP + AMP <=> 2 ADP (R00127, EC 2.7.4.3). Catalysed by adenylate kinase: AWQ21_04375.
4. ADP <=> ATP. ATP + NDP <=> ADP + Nucleoside triphosphate (R00331, EC 2.7.4.6). Catalysed by nucleoside-diphosphate kinase: AWQ21_03385.

## Polyamine biosynthesis, arginine => agmatine => putrescine => spermidine (module M00133, complete in this genome)
1. L-Arginine <=> Agmatine. L-Arginine <=> Agmatine + CO2 (R00566, EC 4.1.1.19). Catalysed by arginine decarboxylase: AWQ21_09405.
2. Agmatine <=> Putrescine. Agmatine + H2O <=> Putrescine + Urea (R01157, EC 3.5.3.11). Catalysed by agmatinase: AWQ21_09735.
3. New starting compound: S-Adenosyl-L-methionine <=> S-Adenosylmethioninamine. S-Adenosyl-L-methionine + H+ <=> S-Adenosylmethioninamine + CO2 (R00178, EC 4.1.1.50). Catalysed by S-adenosylmethionine decarboxylase: AWQ21_02230.
4. S-Adenosylmethioninamine + Putrescine <=> Spermidine. S-Adenosylmethioninamine + Putrescine <=> 5'-Methylthioadenosine + Spermidine (R01920, EC 2.5.1.16). Catalysed by spermidine synthase: AWQ21_13115.

## Assimilatory sulfate reduction, sulfate => H2S (module M00176, complete in this genome)
1. Sulfate <=> Adenylyl sulfate. ATP + Sulfate <=> Diphosphate + Adenylyl sulfate (R00529, EC 2.7.7.4). Catalysed by sulfate adenylyltransferase: AWQ21_06820.
2. Adenylyl sulfate <=> 3'-Phosphoadenylyl sulfate. ATP + Adenylyl sulfate <=> ADP + 3'-Phosphoadenylyl sulfate (R00509, EC 2.7.1.25). Catalysed by adenylylsulfate kinase: AWQ21_10155.
3. 3'-Phosphoadenylyl sulfate <=> Sulfite. Thioredoxin + 3'-Phosphoadenylyl sulfate <=> Thioredoxin disulfide + Sulfite + Adenosine 3',5'-bisphosphate (R02021, EC 1.8.4.8). Catalysed by phosphoadenosine phosphosulfate reductase: AWQ21_10170.
4. Sulfite <=> Hydrogen sulfide. Hydrogen sulfide + 6 Oxidized ferredoxin + 3 H2O <=> Sulfite + 6 Reduced ferredoxin + 6 H+ (R00859, EC 1.8.7.1). Catalysed by sulfite reductase (ferredoxin): AWQ21_11410.

## Glycine cleavage system (module M00621, complete in this genome)
1. Glycine + Lipoylprotein <=> [Protein]-S8-aminomethyldihydrolipoyllysine + CO2 (R03425, EC 1.4.4.2). Catalysed by glycine cleavage system P protein (glycine dehydrogenase): AWQ21_10525.
2. [Protein]-S8-aminomethyldihydrolipoyllysine + Tetrahydrofolate <=> Dihydrolipoylprotein + 5,10-Methylenetetrahydrofolate + Ammonia (R04125, EC 2.1.2.10). Catalysed by glycine cleavage system T protein (aminomethyltransferase): AWQ21_07670.
3. Dihydrolipoylprotein <=> Lipoylprotein. Dihydrolipoylprotein + NAD+ <=> Lipoylprotein + NADH + H+ (R03815, EC 1.8.1.4). Catalysed by dihydrolipoyl dehydrogenase: AWQ21_05505.
4. From the substrate of step 2: Glycine + Tetrahydrofolate <=> Ammonia + 5,10-Methylenetetrahydrofolate. Glycine + Tetrahydrofolate + NAD+ <=> 5,10-Methylenetetrahydrofolate + Ammonia + CO2 + NADH + H+ (R01221, EC 1.4.1.27). Catalysed by glycine cleavage system P protein (glycine dehydrogenase): AWQ21_10525; dihydrolipoyl dehydrogenase: AWQ21_05505; glycine cleavage system T protein (aminomethyltransferase): AWQ21_07670; glycine cleavage system H protein: AWQ21_01835.

## Leucine biosynthesis, 2-oxoisovalerate => 2-oxoisocaproate (module M00432, complete in this genome)
1. 3-Methyl-2-oxobutanoic acid + Acetyl-CoA <=> alpha-Isopropylmalate. alpha-Isopropylmalate + CoA <=> Acetyl-CoA + 3-Methyl-2-oxobutanoic acid + H2O (R01213, EC 2.3.3.13). Catalysed by 2-isopropylmalate synthase: AWQ21_03655, AWQ21_06880.
2. alpha-Isopropylmalate => (2R,3S)-3-Isopropylmalate. alpha-Isopropylmalate <=> 2-Isopropylmaleate + H2O (R03968, EC 4.2.1.33). Catalysed by 3-isopropylmalate/(R)-2-methylmalate dehydratase large subunit: AWQ21_06865; 3-isopropylmalate/(R)-2-methylmalate dehydratase small subunit: AWQ21_02400. Then: (2R,3S)-3-Isopropylmalate <=> 2-Isopropylmaleate + H2O (R04001, EC 4.2.1.33). Catalysed by 3-isopropylmalate/(R)-2-methylmalate dehydratase large subunit: AWQ21_06865; 3-isopropylmalate/(R)-2-methylmalate dehydratase small subunit: AWQ21_02400.
3. (2R,3S)-3-Isopropylmalate <=> 4-Methyl-2-oxopentanoate. (2R,3S)-3-Isopropylmalate + NAD+ <=> (2S)-2-Isopropyl-3-oxosuccinate + NADH + H+ (R04426, EC 1.1.1.85). Catalysed by 3-isopropylmalate dehydrogenase: AWQ21_12765. Then: 4-Methyl-2-oxopentanoate + CO2 <=> (2S)-2-Isopropyl-3-oxosuccinate (R01652). Non-enzymatic.

## Fatty acid biosynthesis, initiation (module M00082, complete in this genome)
1. Acetyl-CoA <=> Malonyl-CoA. ATP + Acetyl-CoA + HCO3- <=> ADP + Orthophosphate + Malonyl-CoA (R00742, EC 6.4.1.2). Catalysed by acetyl-CoA carboxylase, biotin carboxylase subunit: AWQ21_10800; acetyl-CoA carboxylase carboxyl transferase subunit alpha: AWQ21_12320; acetyl-CoA carboxylase carboxyl transferase subunit beta: AWQ21_00285; acetyl-CoA carboxylase biotin carboxyl carrier protein: AWQ21_00250.
2. Malonyl-CoA <=> Malonyl-[acyl-carrier protein]. Malonyl-CoA + Acyl-carrier protein <=> CoA + Malonyl-[acyl-carrier protein] (R01626, EC 2.3.1.39). Catalysed by [acyl-carrier-protein] S-malonyltransferase: AWQ21_11680.
3. From the substrate of step 1: Acetyl-CoA <=> Acetyl-[acyl-carrier protein]. Reaction R01624. No gene is listed for this step.
4. Acetyl-[acyl-carrier protein] + Malonyl-[acyl-carrier protein] <=> Acetoacetyl-[acp]. Reaction R04355 (AWQ21_04490, AWQ21_04625), as in step 1 of module M00083.
  Alternative to steps 3-4: Acetyl-CoA + Malonyl-[acyl-carrier protein] <=> Acetoacetyl-[acp]. Acetyl-CoA + Malonyl-[acyl-carrier protein] <=> Acetoacetyl-[acp] + CoA + CO2 (R10707, EC 2.3.1.180). Catalysed by 3-oxoacyl-[acyl-carrier-protein] synthase III: AWQ21_02640.

## Pyruvate oxidation, pyruvate => acetyl-CoA (module M00307, complete in this genome)
1. Pyruvate + Thiamin diphosphate => 2-(alpha-Hydroxyethyl)thiamine diphosphate. Pyruvate + Thiamin diphosphate <=> 2-(alpha-Hydroxyethyl)thiamine diphosphate + CO2 (R00014, EC 1.2.4.1, 2.2.1.6). Catalysed by pyruvate dehydrogenase E1 component subunit alpha: AWQ21_01845; pyruvate dehydrogenase E1 component subunit beta: AWQ21_04150; acetolactate synthase I/II/III large subunit: AWQ21_13945, AWQ21_14085; acetolactate synthase I/III small subunit: AWQ21_13755.
2. 2-(alpha-Hydroxyethyl)thiamine diphosphate + Enzyme N6-(lipoyl)lysine <=> [Dihydrolipoyllysine-residue acetyltransferase] S-acetyldihydrolipoyllysine + Thiamin diphosphate (R03270, EC 1.2.4.1). Catalysed by pyruvate dehydrogenase E1 component subunit alpha: AWQ21_01845; pyruvate dehydrogenase E1 component subunit beta: AWQ21_04150.
3. [Dihydrolipoyllysine-residue acetyltransferase] S-acetyldihydrolipoyllysine => Acetyl-CoA + Enzyme N6-(dihydrolipoyl)lysine. Acetyl-CoA + Enzyme N6-(dihydrolipoyl)lysine <=> CoA + [Dihydrolipoyllysine-residue acetyltransferase] S-acetyldihydrolipoyllysine (R02569, EC 2.3.1.12). Catalysed by pyruvate dehydrogenase E2 component (dihydrolipoyllysine-residue acetyltransferase): AWQ21_00555.
  Alternative to steps 1-3: Pyruvate <=> Acetyl-CoA. Pyruvate + CoA + NAD+ <=> Acetyl-CoA + CO2 + NADH + H+ (R00209, EC 1.2.1.104). Catalysed by pyruvate dehydrogenase E1 component subunit alpha: AWQ21_01845; pyruvate dehydrogenase E1 component subunit beta: AWQ21_04150; dihydrolipoyl dehydrogenase: AWQ21_05505; pyruvate dehydrogenase E2 component (dihydrolipoyllysine-residue acetyltransferase): AWQ21_00555. Alternatively: 2 Reduced ferredoxin + Acetyl-CoA + CO2 + 2 H+ <=> 2 Oxidized ferredoxin + Pyruvate + CoA (R01196, EC 1.2.7.1). Catalysed by pyruvate-ferredoxin/flavodoxin oxidoreductase: AWQ21_07335. Alternatively: Pyruvate + CoA + Oxidized flavodoxin <=> Acetyl-CoA + CO2 + Reduced flavodoxin (R10866, EC 1.2.8.1). Catalysed by pyruvate-ferredoxin/flavodoxin oxidoreductase: AWQ21_07335.
